One subsystem of Path2Models BMID000000142492, a genome-scale metabolic model of Mycobacterium smegmatis (strain ATCC 700084 / mc(2)155): 6 reactions and 2 genes.
The model assigns no subsystems; reactions are grouped by the KEGG pathway of their KEGG reaction, so a group may be only a fragment of its pathway. Arrows are two-way because the pipeline did not curate directions.

- Isorenieratene <-> beta-Isorenieratene in the intracellular. R07858, encoded by MSMEI_2283. KEGG R07858.
- all-trans-beta-carotene <-> beta-Isorenieratene in the intracellular. R07857, encoded by MSMEI_2283. KEGG R07857.
- gamma-carotene <-> Chlorobactene in the intracellular. R07541, encoded by MSMEI_2283. KEGG R07541.
- 2 Geranylgeranyl diphosphate <-> diphosphate(3-) + (1R,2R,3R)-prephytoene diphosphate in the intracellular. Geranylgeranyl-diphosphate:geranylgeranyl-diphosphate geranylgeranyltransferase (EC 2.5.1.32, 2.5.1.99), encoded by MSMEI_2286. KEGG R02065.
- diphosphate(3-) + 15-cis-phytoene <-> (1R,2R,3R)-prephytoene diphosphate in the intracellular. prephytoene diphosphate:geranylgeranyl-diphosphate geranylgeranyltransferase (EC 2.5.1.32), encoded by MSMEI_2286. KEGG R04218.
- diphosphate(3-) + all-trans-phytoene <-> (1R,2R,3R)-prephytoene diphosphate in the intracellular. prephytoene diphosphate:geranylgeranyl-diphosphate geranylgeranyltransferase (EC 2.5.1.32, 2.5.1.99), encoded by MSMEI_2286. KEGG R07270.

Subsystem: Carotenoid biosynthesis